MegaModel for ASV00012 from 11 GCFs (ModelSEED/ProjectNotebooks): Butanoate metabolism
Organism: an organism or community that the file does not name
4 reactions and 7 genes.
The model file names no subsystems; reactions are grouped by the subsystem or pathway that their identifiers have in BiGG, VMH, KEGG or MetaCyc, so a group may be only a fragment of its pathway.

1. R R butanediol dehydrogenase (BTDD_RR), EC 1.1.1.4
   R R 2 3 Butanediol + NAD+ ⇌ (R)-Acetoin + H+ + NADH  (cytosol)
   Genes: LLMG_RS08260 or LLMG_RS01745 or LLMG_RS08265

2. acetoin dehydrogenase (ACTD), EC 1.1.1.5
   (R)-Acetoin + NAD+ → Diacetyl + H+ + NADH  (cytosol)
   Genes: LLMG_RS01745 or LLMG_RS08260

3. acetoin dehydrogenase complex (ACTNDH), EC 2.3.1.190
   (R)-Acetoin + CoA + NAD+ ⇌ Acetaldehyde + Acetyl-CoA + H+ + NADH  (cytosol)
   Genes: LLMG_RS00400 and LLMG_RS00395 and LLMG_RS00405 and LLMG_RS00390

4. (S,S)-Butane-2,3-diol:NAD+ oxidoreductase (SBTDOX), EC 1.1.1.76
   (S,S)-2,3-Butanediol + NAD+ ⇌ (S)-Acetoin + H+ + NADH  (cytosol)
   Genes: LLMG_RS08265